Muricauda_eckloniae (AuReMe/HoloInteract): dTDP-L-rhamnose biosynthesis
Organism: an organism or community that the file does not name
5 reactions and 8 genes.
The model file names no subsystems; reactions are grouped by the subsystem or pathway that their identifiers have in BiGG, VMH, KEGG or MetaCyc, so a group may be only a fragment of its pathway.

- dTTP + α-D-glucopyranose 1-phosphate + H+ -> dTDP-α-D-glucose + diphosphate in the cytosol. dTTP:alpha-D-glucose-1-phosphate thymidylyltransferase, encoded by (BSI__Clin_U_DA1__k141_42784_63) or (BSI__Clin_U_DA1__k141_28650_79).
- dTDP-α-D-glucose -> H2O + dTDP-4-dehydro-6-deoxy-α-D-glucopyranose in the cytosol. dTDPglucose 4,6-hydro-lyase, encoded by (BSI__Clin_U_DA1__k141_42784_62) or (BSI__Clin_U_DA1__k141_28650_44).
- dTDP-4-dehydro-6-deoxy-α-D-glucopyranose -> dTDP-4-dehydro-β-L-rhamnose in the cytosol. dTDP-4-dehydro-6-deoxy-D-glucose 3,5-epimerase, encoded by BSI__Clin_U_DA1__k141_42784_64.
- dTDP-4-dehydro-β-L-rhamnose + NADPH + H+ -> dTDP-β-L-rhamnose + NADP+ in the cytosol. dTDP-6-deoxy-L-mannose:NADP+ 4-oxidoreductase, encoded by (BSI__Clin_U_DA1__k141_156287_25) or (BSI__Clin_U_DA1__k141_42784_65).
- α-D-glucopyranose 1-phosphate <-> D-glucopyranose 6-phosphate in the cytosol. alpha-D-Glucose 1-phosphate 1,6-phosphomutase, encoded by BSI__Clin_U_DA1__k141_137024_374.